One subsystem of 1348662.3 (emmamglass/ProbioticsAndWomensHealth), a genome-scale metabolic model of Corynebacterium argentoratense DSM 44202: 19 reactions and 27 genes.
The model file names no subsystems; reactions are grouped by the subsystem or pathway that their identifiers have in BiGG, VMH, KEGG or MetaCyc, so a group may be only a fragment of its pathway.
The model names genes by KEGG entries, such as caz:CARG_01340. These are probably homologs, not this organism's own genes.

reaction | equation | compartment | EC | gene rule | PMID
Betaine-Aldehyde Dehydrogenase | Betaine aldehyde + H2O + NAD ⇌ BET + NADH + 2 H+ | cytosol | 1.2.1.8 | caz:CARG_01340 or hdi:HDIA_4710 or anc:GBB76_09075 or sro:Sros_7521 | -
P-Cumic Alcohol:Nadp+ Oxidoreductase | H2O + NADP + Betaine aldehyde ⇌ NADPH + 2 H+ + BET | cytosol | 1.2.1.8 | caz:CARG_01340 or hdi:HDIA_4710 or anc:GBB76_09075 or sro:Sros_7521 | -
S-Aminomethyldihydrolipoylprotein:(6S)-Tetrahydrofolate Aminomethyltransferase (Ammonia-Forming) | S-Aminomethyldihydrolipoylprotein + Tetrahydrofolate ⇌ Dihydrolipolprotein + NH3 + 5-10-Methylenetetrahydrofolate | cytosol | 2.1.2.10 | hje:HacjB3_13565 | -
5,10-Methylenetetrahydrofolate:glycine hydroxymethyltransferase | L-Serine + Tetrahydrofolate ⇌ 5-10-Methylenetetrahydrofolate + H2O + Glycine | cytosol | 2.1.2.1 | caz:CARG_03430 | -
dihydrolipoylprotein:NAD+ oxidoreductase | NAD + Dihydrolipolprotein ⇌ Lipoylprotein + NADH + H+ | cytosol | 1.8.1.4 | caz:CARG_00790 or aft:BBF96_05545 or ehr:EHR_12850 or dru:Desru_3401 | -
L-O-Phosphoserine phosphohydrolase | phosphoserine + H2O → Phosphate + L-Serine | cytosol | 3.1.3.3 | vat:B7L28_04420 or caz:CARG_08175 | -
Tryptophan Synthase | L-Serine + Indoleglycerol phosphate ⇌ H2O + L-Tryptophan + Glyceraldehyde3-phosphate | cytosol | 4.2.1.20 | caz:CARG_09605 or caz:CARG_09610 | -
L-Serine Ammonia-Lyase | L-Serine → NH3 + Pyruvate | cytosol | 4.2.1.13, 4.3.1.17, 4.3.1.19 | caqu:CAQU_03985 or caz:CARG_06340 | -
ATP:L-homoserine O-phosphotransferase | ATP + L-Homoserine → O-Phospho-L-homoserine + ADP + H+ | cytosol | 2.7.1.39 | caz:CARG_06465 | -
O-Phospho-L-homoserine phospho-lyase (adding water) | H2O + O-Phospho-L-homoserine → L-Threonine + Phosphate | cytosol | 4.2.3.1, 4.2.99.2 | caz:CARG_06470 | -
L-serine dehydratase | L-Threonine → NH3 + 2-Oxobutyrate | cytosol | 4.3.1.19 | caz:CARG_06340 | -
D-Glycerate Dehydrogenase | NAD + Glycerate ⇌ Hydroxypyruvate + NADH + H+ | cytosol | 1.1.1.26, 1.1.1.29, 1.1.1.81 | nge:Natgr_2463 | -
Aspartate Kinase | ATP + L-Aspartate ⇌ ADP + 4-Phospho-L-aspartate | cytosol | 2.7.2.4 | caz:CARG_00515 | -
Aspartate-Semialdehyde Dehydrogenase | 4-Phospho-L-aspartate + NADPH + H+ ⇌ L-Aspartate4-semialdehyde + NADP + Phosphate | cytosol | 1.2.1.11 | kci:CKCE_0405 or caz:CARG_00520 | -
Homoserine Dehydrogenase | NAD + L-Homoserine ⇌ NADH + H+ + L-Aspartate4-semialdehyde | cytosol | 1.1.1.3 | caz:CARG_06475 | -
Homoserine Dehydrogenase | NADP + L-Homoserine ⇌ NADPH + H+ + L-Aspartate4-semialdehyde | cytosol | 1.1.1.3 | caz:CARG_06475 | -
Creatine amidinohydrolase | Creatine + H2O → Sarcosine + Urea | cytosol | 3.5.3.3 | mamo:A6B35_32655 or rsq:Rsph17025_2498 | -
Phosphoglycerate Dehydrogenase | NAD + 3-Phosphoglycerate ⇌ 3-Phosphonooxypyruvate + NADH + H+ | cytosol | 1.1.1.95 | caz:CARG_04065 | -
3Php Transaminase | 2-Oxoglutarate + phosphoserine ⇌ L-Glutamate + 3-Phosphonooxypyruvate | cytosol | 2.6.1.52 | caz:CARG_02355 | -

Subsystem: Glycine, serine and threonine metabolism